Model Exported from COBRA Toolbox (hongzhonglu/yeast_GEM_multi_omics_analysis): Inositol phosphate metabolism (part 1 of 2)
Organism: Saccharomyces cerevisiae S288C
159 reactions and 16 genes.

1. 4PP-IP5 depyrophosphorylation to IP6
   4-diphospho-1D-myo-inositol pentakisphosphate + H2O => H+ + myo-inositol hexakisphosphate + phosphate  (cytoplasm)
   Genes: VIP1 [YLR410W] or DDP1 [YOR163W]
   Note: model.S(601,56) curated (PR #222) | rxnDirection curated (PR #227)

2. 5PP-IP5 pyrophosphorylation to 4,5-PP2-IP4
   5-diphospho-1D-myo-inositol pentakisphosphate + 2 H+ + phosphate <=> 4,5-bis(diphospho)-1D-myo-inositol tetrakisphosphate + H2O  (cytoplasm)
   Genes: VIP1 [YLR410W]

3. 5PP-IP5 pyrophosphorylation to 5,6-PP2-IP4
   5-diphospho-1D-myo-inositol pentakisphosphate + 2 H+ + phosphate <=> 5,6-bis(diphospho)-1D-myo-inositol tetrakisphosphate + H2O  (cytoplasm)
   Genes: VIP1 [YLR410W]

4. 6PP-IP5 depyrophosphorylation to IP6
   6-diphospho-1D-myo-inositol pentakisphosphate + H2O => H+ + myo-inositol hexakisphosphate + phosphate  (cytoplasm)
   Genes: VIP1 [YLR410W] or DDP1 [YOR163W]
   Note: model.S(601,75) curated (PR #222) | rxnDirection curated (PR #227)

5. inositol-1,3,4,5,6-pentakisphosphate 2-kinase
   ATP + myo-inositol 1,3,4,5,6-pentakisphosphate => ADP + H+ + myo-inositol hexakisphosphate  (cytoplasm)
   Genes: IPK1 [YDR315C]
   Note: model.S(607,456) curated (PR #222)

6. myo-inositol-1-phosphate synthase
   D-glucose 6-phosphate => 1D-myo-inositol 1-phosphate  (cytoplasm)
   Genes: INO1 [YJL153C]

7. myo-inositol 1-phosphatase
   1D-myo-inositol 1-phosphate + H2O => myo-inositol + phosphate  (cytoplasm)
   Genes: INM2 [YDR287W] or INM1 [YHR046C]

8. PI synthase (1-16:0, 2-16:1), ER membrane
   CDP-diacylglycerol (1-16:0, 2-16:1) + myo-inositol => 2 H+ + CMP + 1-phosphatidyl-1D-myo-inositol (1-16:0, 2-16:1)  (cytoplasm)
   Genes: PIS1 [YPR113W]
   Note: model.S(1281,1146) curated (PR #222)

9. PI synthase (1-16:1, 2-16:1), ER membrane
   CDP-diacylglycerol (1-16:1, 2-16:1) + myo-inositol => 2 H+ + CMP + 1-phosphatidyl-1D-myo-inositol (1-16:1, 2-16:1)  (cytoplasm)
   Genes: PIS1 [YPR113W]
   Note: model.S(1281,1147) curated (PR #222)

10. PI synthase (1-18:0, 2-16:1), ER membrane
   CDP-diacylglycerol (1-18:0, 2-16:1) + myo-inositol => 2 H+ + CMP + 1-phosphatidyl-1D-myo-inositol (1-18:0, 2-16:1)  (cytoplasm)
   Genes: PIS1 [YPR113W]
   Note: model.S(1281,1148) curated (PR #222)

11. PI synthase (1-18:1, 2-16:1), ER membrane
   CDP-diacylglycerol (1-18:1, 2-16:1) + myo-inositol => 2 H+ + CMP + 1-phosphatidyl-1D-myo-inositol (1-18:1, 2-16:1)  (cytoplasm)
   Genes: PIS1 [YPR113W]
   Note: model.S(1281,1149) curated (PR #222)

12. PI synthase (1-16:0, 2-18:1), ER membrane
   CDP-diacylglycerol (1-16:0, 2-18:1) + myo-inositol => 2 H+ + CMP + 1-phosphatidyl-1D-myo-inositol (1-16:0, 2-18:1)  (cytoplasm)
   Genes: PIS1 [YPR113W]
   Note: model.S(1281,1150) curated (PR #222)

13. PI synthase (1-16:1, 2-18:1), ER membrane
   CDP-diacylglycerol (1-16:1, 2-18:1) + myo-inositol => 2 H+ + CMP + 1-phosphatidyl-1D-myo-inositol (1-16:1, 2-18:1)  (cytoplasm)
   Genes: PIS1 [YPR113W]
   Note: model.S(1281,1151) curated (PR #222)

14. PI synthase (1-18:0, 2-18:1), ER membrane
   CDP-diacylglycerol (1-18:0, 2-18:1) + myo-inositol => 2 H+ + CMP + 1-phosphatidyl-1D-myo-inositol (1-18:0, 2-18:1)  (cytoplasm)
   Genes: PIS1 [YPR113W]
   Note: model.S(1281,1152) curated (PR #222)

15. PI synthase (1-18:1, 2-18:1), ER membrane
   CDP-diacylglycerol (1-18:1, 2-18:1) + myo-inositol => 2 H+ + CMP + 1-phosphatidyl-1D-myo-inositol (1-18:1, 2-18:1)  (cytoplasm)
   Genes: PIS1 [YPR113W]
   Note: model.S(1281,1153) curated (PR #222)

16. phosphatidylinositol 4-kinase (1-16:0, 2-16:1), nucleus
   ATP + H+ + 1-phosphatidyl-1D-myo-inositol (1-16:0, 2-16:1) => ADP + 1-phosphatidyl-1D-myo-inositol 4-phosphate (1-16:0, 2-16:1)  (cytoplasm)
   Genes: PIK1 [YNL267W]
   Note: model.S(607,1528) curated (PR #222)

17. PI 4-P 5-kinase (1-16:0, 2-16:1), nucleus
   ATP + H+ + 1-phosphatidyl-1D-myo-inositol 4-phosphate (1-16:0, 2-16:1) => ADP + 1-phosphatidyl-1D-myo-inositol 4,5-bisphosphate (1-16:0, 2-16:1)  (cytoplasm)
   Genes: MSS4 [YDR208W]
   Note: model.S(607,1544) curated (PR #222)

18. PI 4,5-P2 phospholipase C (1-16:0, 2-16:1), nucleus
   H2O + 1-phosphatidyl-1D-myo-inositol 4,5-bisphosphate (1-16:0, 2-16:1) => 1D-myo-inositol 1,4,5-trisphosphate + 6 H+ + diglyceride (1-16:0, 2-16:1)  (cytoplasm)
   Genes: PLC1 [YPL268W]
   Note: model.S(607,1764) curated (PR #222)

19. phosphatidylinositol 4-kinase (1-16:1, 2-16:1), nucleus
   ATP + H+ + 1-phosphatidyl-1D-myo-inositol (1-16:1, 2-16:1) => ADP + 1-phosphatidyl-1D-myo-inositol 4-phosphate (1-16:1, 2-16:1)  (cytoplasm)
   Genes: PIK1 [YNL267W]
   Note: model.S(607,1529) curated (PR #222)

20. PI 4-P 5-kinase (1-16:1, 2-16:1), nucleus
   ATP + H+ + 1-phosphatidyl-1D-myo-inositol 4-phosphate (1-16:1, 2-16:1) => ADP + 1-phosphatidyl-1D-myo-inositol 4,5-bisphosphate (1-16:1, 2-16:1)  (cytoplasm)
   Genes: MSS4 [YDR208W]
   Note: model.S(607,1545) curated (PR #222)

21. PI 4,5-P2 phospholipase C (1-16:1, 2-16:1), nucleus
   H2O + 1-phosphatidyl-1D-myo-inositol 4,5-bisphosphate (1-16:1, 2-16:1) => 1D-myo-inositol 1,4,5-trisphosphate + 6 H+ + diglyceride (1-16:1, 2-16:1)  (cytoplasm)
   Genes: PLC1 [YPL268W]
   Note: model.S(607,1765) curated (PR #222)

22. phosphatidylinositol 4-kinase (1-18:0, 2-16:1), nucleus
   ATP + H+ + 1-phosphatidyl-1D-myo-inositol (1-18:0, 2-16:1) => ADP + 1-phosphatidyl-1D-myo-inositol 4-phosphate (1-18:0, 2-16:1)  (cytoplasm)
   Genes: PIK1 [YNL267W]
   Note: model.S(607,1530) curated (PR #222)

23. PI 4-P 5-kinase (1-18:0, 2-16:1), nucleus
   ATP + H+ + 1-phosphatidyl-1D-myo-inositol 4-phosphate (1-18:0, 2-16:1) => ADP + 1-phosphatidyl-1D-myo-inositol 4,5-bisphosphate (1-18:0, 2-16:1)  (cytoplasm)
   Genes: MSS4 [YDR208W]
   Note: model.S(607,1546) curated (PR #222)

24. PI 4,5-P2 phospholipase C (1-18:0, 2-16:1), nucleus
   H2O + 1-phosphatidyl-1D-myo-inositol 4,5-bisphosphate (1-18:0, 2-16:1) => 1D-myo-inositol 1,4,5-trisphosphate + 6 H+ + diglyceride (1-18:0, 2-16:1)  (cytoplasm)
   Genes: PLC1 [YPL268W]
   Note: model.S(607,1766) curated (PR #222)

25. phosphatidylinositol 4-kinase (1-18:1, 2-16:1), nucleus
   ATP + H+ + 1-phosphatidyl-1D-myo-inositol (1-18:1, 2-16:1) => ADP + 1-phosphatidyl-1D-myo-inositol 4-phosphate (1-18:1, 2-16:1)  (cytoplasm)
   Genes: PIK1 [YNL267W]
   Note: model.S(607,1531) curated (PR #222)

26. PI 4-P 5-kinase (1-18:1, 2-16:1), nucleus
   ATP + H+ + 1-phosphatidyl-1D-myo-inositol 4-phosphate (1-18:1, 2-16:1) => ADP + 1-phosphatidyl-1D-myo-inositol 4,5-bisphosphate (1-18:1, 2-16:1)  (cytoplasm)
   Genes: MSS4 [YDR208W]
   Note: model.S(607,1547) curated (PR #222)

27. PI 4,5-P2 phospholipase C (1-18:1, 2-16:1), nucleus
   H2O + 1-phosphatidyl-1D-myo-inositol 4,5-bisphosphate (1-18:1, 2-16:1) => 1D-myo-inositol 1,4,5-trisphosphate + 6 H+ + diglyceride (1-18:1, 2-16:1)  (cytoplasm)
   Genes: PLC1 [YPL268W]
   Note: model.S(607,1767) curated (PR #222)

28. phosphatidylinositol 4-kinase (1-16:0, 2-18:1), nucleus
   ATP + H+ + 1-phosphatidyl-1D-myo-inositol (1-16:0, 2-18:1) => ADP + 1-phosphatidyl-1D-myo-inositol 4-phosphate (1-16:0, 2-18:1)  (cytoplasm)
   Genes: PIK1 [YNL267W]
   Note: model.S(607,1532) curated (PR #222)

29. PI 4-P 5-kinase (1-16:0, 2-18:1), nucleus
   ATP + H+ + 1-phosphatidyl-1D-myo-inositol 4-phosphate (1-16:0, 2-18:1) => ADP + 1-phosphatidyl-1D-myo-inositol 4,5-bisphosphate (1-16:0, 2-18:1)  (cytoplasm)
   Genes: MSS4 [YDR208W]
   Note: model.S(607,1548) curated (PR #222)

30. PI 4,5-P2 phospholipase C (1-16:0, 2-18:1), nucleus
   H2O + 1-phosphatidyl-1D-myo-inositol 4,5-bisphosphate (1-16:0, 2-18:1) => 1D-myo-inositol 1,4,5-trisphosphate + 6 H+ + diglyceride (1-16:0, 2-18:1)  (cytoplasm)
   Genes: PLC1 [YPL268W]
   Note: model.S(607,1768) curated (PR #222)

31. phosphatidylinositol 4-kinase (1-16:1, 2-18:1), nucleus
   ATP + H+ + 1-phosphatidyl-1D-myo-inositol (1-16:1, 2-18:1) => ADP + 1-phosphatidyl-1D-myo-inositol 4-phosphate (1-16:1, 2-18:1)  (cytoplasm)
   Genes: PIK1 [YNL267W]
   Note: model.S(607,1533) curated (PR #222)

32. PI 4-P 5-kinase (1-16:1, 2-18:1), nucleus
   ATP + H+ + 1-phosphatidyl-1D-myo-inositol 4-phosphate (1-16:1, 2-18:1) => ADP + 1-phosphatidyl-1D-myo-inositol 4,5-bisphosphate (1-16:1, 2-18:1)  (cytoplasm)
   Genes: MSS4 [YDR208W]
   Note: model.S(607,1549) curated (PR #222)

33. PI 4,5-P2 phospholipase C (1-16:1, 2-18:1), nucleus
   H2O + 1-phosphatidyl-1D-myo-inositol 4,5-bisphosphate (1-16:1, 2-18:1) => 1D-myo-inositol 1,4,5-trisphosphate + 6 H+ + diglyceride (1-16:1, 2-18:1)  (cytoplasm)
   Genes: PLC1 [YPL268W]
   Note: model.S(607,1769) curated (PR #222)

34. phosphatidylinositol 4-kinase (1-18:0, 2-18:1), nucleus
   ATP + H+ + 1-phosphatidyl-1D-myo-inositol (1-18:0, 2-18:1) => ADP + 1-phosphatidyl-1D-myo-inositol 4-phosphate (1-18:0, 2-18:1)  (cytoplasm)
   Genes: PIK1 [YNL267W]
   Note: model.S(607,1534) curated (PR #222)

35. PI 4-P 5-kinase (1-18:0, 2-18:1), nucleus
   ATP + H+ + 1-phosphatidyl-1D-myo-inositol 4-phosphate (1-18:0, 2-18:1) => ADP + 1-phosphatidyl-1D-myo-inositol 4,5-bisphosphate (1-18:0, 2-18:1)  (cytoplasm)
   Genes: MSS4 [YDR208W]
   Note: model.S(607,1550) curated (PR #222)

36. PI 4,5-P2 phospholipase C (1-18:0, 2-18:1), nucleus
   H2O + 1-phosphatidyl-1D-myo-inositol 4,5-bisphosphate (1-18:0, 2-18:1) => 1D-myo-inositol 1,4,5-trisphosphate + 6 H+ + diglyceride (1-18:0, 2-18:1)  (cytoplasm)
   Genes: PLC1 [YPL268W]
   Note: model.S(607,1770) curated (PR #222)

37. phosphatidylinositol 4-kinase (1-18:1, 2-18:1), nucleus
   ATP + H+ + 1-phosphatidyl-1D-myo-inositol (1-18:1, 2-18:1) => ADP + 1-phosphatidyl-1D-myo-inositol 4-phosphate (1-18:1, 2-18:1)  (cytoplasm)
   Genes: PIK1 [YNL267W]
   Note: model.S(607,1535) curated (PR #222)

38. PI 4-P 5-kinase (1-18:1, 2-18:1), nucleus
   ATP + H+ + 1-phosphatidyl-1D-myo-inositol 4-phosphate (1-18:1, 2-18:1) => ADP + 1-phosphatidyl-1D-myo-inositol 4,5-bisphosphate (1-18:1, 2-18:1)  (cytoplasm)
   Genes: MSS4 [YDR208W]
   Note: model.S(607,1551) curated (PR #222)

39. PI 4,5-P2 phospholipase C (1-18:1, 2-18:1), nucleus
   H2O + 1-phosphatidyl-1D-myo-inositol 4,5-bisphosphate (1-18:1, 2-18:1) => 1D-myo-inositol 1,4,5-trisphosphate + 6 H+ + diglyceride (1-18:1, 2-18:1)  (cytoplasm)
   Genes: PLC1 [YPL268W]
   Note: model.S(607,1771) curated (PR #222)

40. PI 4,5-P2 phospholipase C (1-16:0, 2-16:1), cytoplasm
   H2O + 1-phosphatidyl-1D-myo-inositol 4,5-bisphosphate (1-16:0, 2-16:1) => 6 H+ + diglyceride (1-16:0, 2-16:1) + 1D-myo-inositol 1,4,5-trisphosphate  (cytoplasm)
   Genes: PLC1 [YPL268W]
   Note: model.S(601,1756) curated (PR #222)

41. PI 4,5-P2 phospholipase C (1-16:1, 2-16:1), cytoplasm
   H2O + 1-phosphatidyl-1D-myo-inositol 4,5-bisphosphate (1-16:1, 2-16:1) => 6 H+ + 1D-myo-inositol 1,4,5-trisphosphate + diglyceride (1-16:1, 2-16:1)  (cytoplasm)
   Genes: PLC1 [YPL268W]
   Note: model.S(601,1757) curated (PR #222)

42. PI 4,5-P2 phospholipase C (1-18:0, 2-16:1), cytoplasm
   H2O + 1-phosphatidyl-1D-myo-inositol 4,5-bisphosphate (1-18:0, 2-16:1) => 6 H+ + 1D-myo-inositol 1,4,5-trisphosphate + diglyceride (1-18:0, 2-16:1)  (cytoplasm)
   Genes: PLC1 [YPL268W]
   Note: model.S(601,1758) curated (PR #222)

43. PI 4,5-P2 phospholipase C (1-18:1, 2-16:1), cytoplasm
   H2O + 1-phosphatidyl-1D-myo-inositol 4,5-bisphosphate (1-18:1, 2-16:1) => 6 H+ + 1D-myo-inositol 1,4,5-trisphosphate + diglyceride (1-18:1, 2-16:1)  (cytoplasm)
   Genes: PLC1 [YPL268W]
   Note: model.S(601,1759) curated (PR #222)

44. PI 4,5-P2 phospholipase C (1-16:0, 2-18:1), cytoplasm
   H2O + 1-phosphatidyl-1D-myo-inositol 4,5-bisphosphate (1-16:0, 2-18:1) => 6 H+ + 1D-myo-inositol 1,4,5-trisphosphate + diglyceride (1-16:0, 2-18:1)  (cytoplasm)
   Genes: PLC1 [YPL268W]
   Note: model.S(601,1760) curated (PR #222)

45. PI 4,5-P2 phospholipase C (1-16:1, 2-18:1), cytoplasm
   H2O + 1-phosphatidyl-1D-myo-inositol 4,5-bisphosphate (1-16:1, 2-18:1) => 6 H+ + 1D-myo-inositol 1,4,5-trisphosphate + diglyceride (1-16:1, 2-18:1)  (cytoplasm)
   Genes: PLC1 [YPL268W]
   Note: model.S(601,1761) curated (PR #222)

46. PI 4,5-P2 phospholipase C (1-18:0, 2-18:1), cytoplasm
   H2O + 1-phosphatidyl-1D-myo-inositol 4,5-bisphosphate (1-18:0, 2-18:1) => 6 H+ + 1D-myo-inositol 1,4,5-trisphosphate + diglyceride (1-18:0, 2-18:1)  (cytoplasm)
   Genes: PLC1 [YPL268W]
   Note: model.S(601,1762) curated (PR #222)

47. PI 4,5-P2 phospholipase C (1-18:1, 2-18:1), cytoplasm
   H2O + 1-phosphatidyl-1D-myo-inositol 4,5-bisphosphate (1-18:1, 2-18:1) => 6 H+ + 1D-myo-inositol 1,4,5-trisphosphate + diglyceride (1-18:1, 2-18:1)  (cytoplasm)
   Genes: PLC1 [YPL268W]
   Note: model.S(601,1763) curated (PR #222)

48. PI 3-P phosphatase (1-16:0, 2-16:1), ER membrane
   H2O + 1-phosphatidyl-1D-myo-inositol 3-phosphate (1-16:0, 2-16:1) => 2 H+ + phosphate + 1-phosphatidyl-1D-myo-inositol (1-16:0, 2-16:1)  (cytoplasm)
   Genes: SAC1 [YKL212W]
   Note: model.S(1281,1802) curated (PR #222)

49. PI 3-P phosphatase (1-16:1, 2-16:1), ER membrane
   H2O + 1-phosphatidyl-1D-myo-inositol 3-phosphate (1-16:1, 2-16:1) => 2 H+ + phosphate + 1-phosphatidyl-1D-myo-inositol (1-16:1, 2-16:1)  (cytoplasm)
   Genes: SAC1 [YKL212W]
   Note: model.S(1281,1803) curated (PR #222)

50. PI 3-P phosphatase (1-18:0, 2-16:1), ER membrane
   H2O + 1-phosphatidyl-1D-myo-inositol 3-phosphate (1-18:0, 2-16:1) => 2 H+ + phosphate + 1-phosphatidyl-1D-myo-inositol (1-18:0, 2-16:1)  (cytoplasm)
   Genes: SAC1 [YKL212W]
   Note: model.S(1281,1804) curated (PR #222)

51. PI 3-P phosphatase (1-18:1, 2-16:1), ER membrane
   H2O + 1-phosphatidyl-1D-myo-inositol 3-phosphate (1-18:1, 2-16:1) => 2 H+ + phosphate + 1-phosphatidyl-1D-myo-inositol (1-18:1, 2-16:1)  (cytoplasm)
   Genes: SAC1 [YKL212W]
   Note: model.S(1281,1805) curated (PR #222)

52. PI 3-P phosphatase (1-16:0, 2-18:1), ER membrane
   H2O + 1-phosphatidyl-1D-myo-inositol 3-phosphate (1-16:0, 2-18:1) => 2 H+ + phosphate + 1-phosphatidyl-1D-myo-inositol (1-16:0, 2-18:1)  (cytoplasm)
   Genes: SAC1 [YKL212W]
   Note: model.S(1281,1806) curated (PR #222)

53. PI 3-P phosphatase (1-16:1, 2-18:1), ER membrane
   H2O + 1-phosphatidyl-1D-myo-inositol 3-phosphate (1-16:1, 2-18:1) => 2 H+ + phosphate + 1-phosphatidyl-1D-myo-inositol (1-16:1, 2-18:1)  (cytoplasm)
   Genes: SAC1 [YKL212W]
   Note: model.S(1281,1807) curated (PR #222)

54. PI 3-P phosphatase (1-18:0, 2-18:1), ER membrane
   H2O + 1-phosphatidyl-1D-myo-inositol 3-phosphate (1-18:0, 2-18:1) => 2 H+ + phosphate + 1-phosphatidyl-1D-myo-inositol (1-18:0, 2-18:1)  (cytoplasm)
   Genes: SAC1 [YKL212W]
   Note: model.S(1281,1808) curated (PR #222)

55. PI 3-P phosphatase (1-18:1, 2-18:1), ER membrane
   H2O + 1-phosphatidyl-1D-myo-inositol 3-phosphate (1-18:1, 2-18:1) => 2 H+ + phosphate + 1-phosphatidyl-1D-myo-inositol (1-18:1, 2-18:1)  (cytoplasm)
   Genes: SAC1 [YKL212W]
   Note: model.S(1281,1809) curated (PR #222)

56. PI 3-P phosphatase (1-16:0, 2-16:1), Golgi membrane
   H2O + 1-phosphatidyl-1D-myo-inositol 3-phosphate (1-16:0, 2-16:1) => phosphate + 2 H+ + 1-phosphatidyl-1D-myo-inositol (1-16:0, 2-16:1)  (cytoplasm)
   Genes: SAC1 [YKL212W]
   Note: model.S(1640,1810) curated (PR #222)

57. phosphatidylinositol 4-kinase (1-16:0, 2-16:1), Golgi membrane
   H+ + 1-phosphatidyl-1D-myo-inositol (1-16:0, 2-16:1) + ATP => ADP + 1-phosphatidyl-1D-myo-inositol 4-phosphate (1-16:0, 2-16:1)  (cytoplasm)
   Genes: FRQ1 [YDR373W] and PIK1 [YNL267W]
   Note: model.S(1640,1520) curated (PR #222)

58. PI 4-P phosphatase (1-16:0, 2-16:1), Golgi membrane
   H2O + 1-phosphatidyl-1D-myo-inositol 4-phosphate (1-16:0, 2-16:1) => phosphate + 2 H+ + 1-phosphatidyl-1D-myo-inositol (1-16:0, 2-16:1)  (cytoplasm)
   Genes: SAC1 [YKL212W]
   Note: model.S(1640,1842) curated (PR #222)

59. PI 3-P phosphatase (1-16:1, 2-16:1), Golgi membrane
   H2O + 1-phosphatidyl-1D-myo-inositol 3-phosphate (1-16:1, 2-16:1) => phosphate + 2 H+ + 1-phosphatidyl-1D-myo-inositol (1-16:1, 2-16:1)  (cytoplasm)
   Genes: SAC1 [YKL212W]
   Note: model.S(1640,1811) curated (PR #222)

60. phosphatidylinositol 4-kinase (1-16:1, 2-16:1), Golgi membrane
   H+ + ATP + 1-phosphatidyl-1D-myo-inositol (1-16:1, 2-16:1) => ADP + 1-phosphatidyl-1D-myo-inositol 4-phosphate (1-16:1, 2-16:1)  (cytoplasm)
   Genes: FRQ1 [YDR373W] and PIK1 [YNL267W]
   Note: model.S(1640,1521) curated (PR #222)

61. PI 4-P phosphatase (1-16:1, 2-16:1), Golgi membrane
   H2O + 1-phosphatidyl-1D-myo-inositol 4-phosphate (1-16:1, 2-16:1) => phosphate + 2 H+ + 1-phosphatidyl-1D-myo-inositol (1-16:1, 2-16:1)  (cytoplasm)
   Genes: SAC1 [YKL212W]
   Note: model.S(1640,1843) curated (PR #222)

62. PI 3-P phosphatase (1-18:0, 2-16:1), Golgi membrane
   H2O + 1-phosphatidyl-1D-myo-inositol 3-phosphate (1-18:0, 2-16:1) => phosphate + 2 H+ + 1-phosphatidyl-1D-myo-inositol (1-18:0, 2-16:1)  (cytoplasm)
   Genes: SAC1 [YKL212W]
   Note: model.S(1640,1812) curated (PR #222)

63. phosphatidylinositol 4-kinase (1-18:0, 2-16:1), Golgi membrane
   H+ + ATP + 1-phosphatidyl-1D-myo-inositol (1-18:0, 2-16:1) => ADP + 1-phosphatidyl-1D-myo-inositol 4-phosphate (1-18:0, 2-16:1)  (cytoplasm)
   Genes: FRQ1 [YDR373W] and PIK1 [YNL267W]
   Note: model.S(1640,1522) curated (PR #222)

64. PI 4-P phosphatase (1-18:0, 2-16:1), Golgi membrane
   H2O + 1-phosphatidyl-1D-myo-inositol 4-phosphate (1-18:0, 2-16:1) => phosphate + 2 H+ + 1-phosphatidyl-1D-myo-inositol (1-18:0, 2-16:1)  (cytoplasm)
   Genes: SAC1 [YKL212W]
   Note: model.S(1640,1844) curated (PR #222)

65. PI 3-P phosphatase (1-18:1, 2-16:1), Golgi membrane
   H2O + 1-phosphatidyl-1D-myo-inositol 3-phosphate (1-18:1, 2-16:1) => phosphate + 2 H+ + 1-phosphatidyl-1D-myo-inositol (1-18:1, 2-16:1)  (cytoplasm)
   Genes: SAC1 [YKL212W]
   Note: model.S(1640,1813) curated (PR #222)

66. phosphatidylinositol 4-kinase (1-18:1, 2-16:1), Golgi membrane
   H+ + ATP + 1-phosphatidyl-1D-myo-inositol (1-18:1, 2-16:1) => ADP + 1-phosphatidyl-1D-myo-inositol 4-phosphate (1-18:1, 2-16:1)  (cytoplasm)
   Genes: FRQ1 [YDR373W] and PIK1 [YNL267W]
   Note: model.S(1640,1523) curated (PR #222)

67. PI 4-P phosphatase (1-18:1, 2-16:1), Golgi membrane
   H2O + 1-phosphatidyl-1D-myo-inositol 4-phosphate (1-18:1, 2-16:1) => phosphate + 2 H+ + 1-phosphatidyl-1D-myo-inositol (1-18:1, 2-16:1)  (cytoplasm)
   Genes: SAC1 [YKL212W]
   Note: model.S(1640,1845) curated (PR #222)

68. PI 3-P phosphatase (1-16:0, 2-18:1), Golgi membrane
   H2O + 1-phosphatidyl-1D-myo-inositol 3-phosphate (1-16:0, 2-18:1) => phosphate + 2 H+ + 1-phosphatidyl-1D-myo-inositol (1-16:0, 2-18:1)  (cytoplasm)
   Genes: SAC1 [YKL212W]
   Note: model.S(1640,1814) curated (PR #222)

69. phosphatidylinositol 4-kinase (1-16:0, 2-18:1), Golgi membrane
   H+ + ATP + 1-phosphatidyl-1D-myo-inositol (1-16:0, 2-18:1) => ADP + 1-phosphatidyl-1D-myo-inositol 4-phosphate (1-16:0, 2-18:1)  (cytoplasm)
   Genes: FRQ1 [YDR373W] and PIK1 [YNL267W]
   Note: model.S(1640,1524) curated (PR #222)

70. PI 4-P phosphatase (1-16:0, 2-18:1), Golgi membrane
   H2O + 1-phosphatidyl-1D-myo-inositol 4-phosphate (1-16:0, 2-18:1) => phosphate + 2 H+ + 1-phosphatidyl-1D-myo-inositol (1-16:0, 2-18:1)  (cytoplasm)
   Genes: SAC1 [YKL212W]
   Note: model.S(1640,1846) curated (PR #222)

71. PI 3-P phosphatase (1-16:1, 2-18:1), Golgi membrane
   H2O + 1-phosphatidyl-1D-myo-inositol 3-phosphate (1-16:1, 2-18:1) => phosphate + 2 H+ + 1-phosphatidyl-1D-myo-inositol (1-16:1, 2-18:1)  (cytoplasm)
   Genes: SAC1 [YKL212W]
   Note: model.S(1640,1815) curated (PR #222)

72. phosphatidylinositol 4-kinase (1-16:1, 2-18:1), Golgi membrane
   H+ + ATP + 1-phosphatidyl-1D-myo-inositol (1-16:1, 2-18:1) => ADP + 1-phosphatidyl-1D-myo-inositol 4-phosphate (1-16:1, 2-18:1)  (cytoplasm)
   Genes: FRQ1 [YDR373W] and PIK1 [YNL267W]
   Note: model.S(1640,1525) curated (PR #222)

73. PI 4-P phosphatase (1-16:1, 2-18:1), Golgi membrane
   H2O + 1-phosphatidyl-1D-myo-inositol 4-phosphate (1-16:1, 2-18:1) => phosphate + 2 H+ + 1-phosphatidyl-1D-myo-inositol (1-16:1, 2-18:1)  (cytoplasm)
   Genes: SAC1 [YKL212W]
   Note: model.S(1640,1847) curated (PR #222)

74. PI 3-P phosphatase (1-18:0, 2-18:1), Golgi membrane
   H2O + 1-phosphatidyl-1D-myo-inositol 3-phosphate (1-18:0, 2-18:1) => phosphate + 2 H+ + 1-phosphatidyl-1D-myo-inositol (1-18:0, 2-18:1)  (cytoplasm)
   Genes: SAC1 [YKL212W]
   Note: model.S(1640,1816) curated (PR #222)

75. phosphatidylinositol 4-kinase (1-18:0, 2-18:1), Golgi membrane
   H+ + ATP + 1-phosphatidyl-1D-myo-inositol (1-18:0, 2-18:1) => ADP + 1-phosphatidyl-1D-myo-inositol 4-phosphate (1-18:0, 2-18:1)  (cytoplasm)
   Genes: FRQ1 [YDR373W] and PIK1 [YNL267W]
   Note: model.S(1640,1526) curated (PR #222)

76. PI 4-P phosphatase (1-18:0, 2-18:1), Golgi membrane
   H2O + 1-phosphatidyl-1D-myo-inositol 4-phosphate (1-18:0, 2-18:1) => phosphate + 2 H+ + 1-phosphatidyl-1D-myo-inositol (1-18:0, 2-18:1)  (cytoplasm)
   Genes: SAC1 [YKL212W]
   Note: model.S(1640,1848) curated (PR #222)

77. PI 3-P phosphatase (1-18:1, 2-18:1), Golgi membrane
   H2O + 1-phosphatidyl-1D-myo-inositol 3-phosphate (1-18:1, 2-18:1) => phosphate + 2 H+ + 1-phosphatidyl-1D-myo-inositol (1-18:1, 2-18:1)  (cytoplasm)
   Genes: SAC1 [YKL212W]
   Note: model.S(1640,1817) curated (PR #222)

78. phosphatidylinositol 4-kinase (1-18:1, 2-18:1), Golgi membrane
   H+ + ATP + 1-phosphatidyl-1D-myo-inositol (1-18:1, 2-18:1) => ADP + 1-phosphatidyl-1D-myo-inositol 4-phosphate (1-18:1, 2-18:1)  (cytoplasm)
   Genes: FRQ1 [YDR373W] and PIK1 [YNL267W]
   Note: model.S(1640,1527) curated (PR #222)

79. PI 4-P phosphatase (1-18:1, 2-18:1), Golgi membrane
   H2O + 1-phosphatidyl-1D-myo-inositol 4-phosphate (1-18:1, 2-18:1) => phosphate + 2 H+ + 1-phosphatidyl-1D-myo-inositol (1-18:1, 2-18:1)  (cytoplasm)
   Genes: SAC1 [YKL212W]
   Note: model.S(1640,1849) curated (PR #222)

80. PI 4-P phosphatase (1-16:0, 2-16:1), ER membrane
   H2O + 1-phosphatidyl-1D-myo-inositol 4-phosphate (1-16:0, 2-16:1) => 2 H+ + phosphate + 1-phosphatidyl-1D-myo-inositol (1-16:0, 2-16:1)  (cytoplasm)
   Genes: SAC1 [YKL212W]
   Note: model.S(1281,1834) curated (PR #222)

81. PI 4-P phosphatase (1-16:1, 2-16:1), ER membrane
   H2O + 1-phosphatidyl-1D-myo-inositol 4-phosphate (1-16:1, 2-16:1) => 2 H+ + phosphate + 1-phosphatidyl-1D-myo-inositol (1-16:1, 2-16:1)  (cytoplasm)
   Genes: SAC1 [YKL212W]
   Note: model.S(1281,1835) curated (PR #222)

82. PI 4-P phosphatase (1-18:0, 2-16:1), ER membrane
   H2O + 1-phosphatidyl-1D-myo-inositol 4-phosphate (1-18:0, 2-16:1) => 2 H+ + phosphate + 1-phosphatidyl-1D-myo-inositol (1-18:0, 2-16:1)  (cytoplasm)
   Genes: SAC1 [YKL212W]
   Note: model.S(1281,1836) curated (PR #222)

83. PI 4-P phosphatase (1-18:1, 2-16:1), ER membrane
   H2O + 1-phosphatidyl-1D-myo-inositol 4-phosphate (1-18:1, 2-16:1) => 2 H+ + phosphate + 1-phosphatidyl-1D-myo-inositol (1-18:1, 2-16:1)  (cytoplasm)
   Genes: SAC1 [YKL212W]
   Note: model.S(1281,1837) curated (PR #222)

84. PI 4-P phosphatase (1-16:0, 2-18:1), ER membrane
   H2O + 1-phosphatidyl-1D-myo-inositol 4-phosphate (1-16:0, 2-18:1) => 2 H+ + phosphate + 1-phosphatidyl-1D-myo-inositol (1-16:0, 2-18:1)  (cytoplasm)
   Genes: SAC1 [YKL212W]
   Note: model.S(1281,1838) curated (PR #222)

85. PI 4-P phosphatase (1-16:1, 2-18:1), ER membrane
   H2O + 1-phosphatidyl-1D-myo-inositol 4-phosphate (1-16:1, 2-18:1) => 2 H+ + phosphate + 1-phosphatidyl-1D-myo-inositol (1-16:1, 2-18:1)  (cytoplasm)
   Genes: SAC1 [YKL212W]
   Note: model.S(1281,1839) curated (PR #222)